One subsystem of Lactobacillus namurensis str. Chizuka 01 (Tjmoutinho/Lactobacillus), a genome-scale metabolic model of Levilactobacillus namurensis str. Chizuka 01: 7 reactions and 9 genes.
The model file names no subsystems; reactions are grouped by the subsystem or pathway that their identifiers have in BiGG, VMH, KEGG or MetaCyc, so a group may be only a fragment of its pathway.

1. ATP:thiamine diphosphotransferase, EC 2.7.6.2
   ATP + Thiamin ⇌ AMP + TPP + H+  (cytosol)
   Genes: 1302286_._3_._peg_._489

2. ATP:thiamin-phosphate phosphotransferase, EC 2.7.4.16
   ATP + H+ + Thiamine phosphate ⇌ ADP + TPP  (cytosol)
   Genes: 1302286_._3_._peg_._424

3. Thiamin hydrolase, EC 3.5.99.2
   H2O + Thiamin → H+ + Toxopyrimidine + 4-Methyl-5--2-hydroxyethyl-thiazole  (cytosol)
   Genes: 1302286_._3_._peg_._757 or 1302286_._3_._peg_._1782

4. ATP:4-amino-5-hydroxymethyl-2-methylpyrimidine 5-phosphotransferase, EC 2.7.1.49
   ATP + Toxopyrimidine ⇌ ADP + H+ + 4-Amino-5-phosphomethyl-2-methylpyrimidine  (cytosol)
   Genes: 1302286_._3_._peg_._1255 or 1302286_._3_._peg_._671

5. ATP:4-amino-2-methyl-5-phosphomethylpyrimidine phosphotransferase, EC 2.7.4.7
   ATP + H+ + 4-Amino-5-phosphomethyl-2-methylpyrimidine ⇌ ADP + 4-Amino-2-methyl-5-diphosphomethylpyrimidine  (cytosol)
   Genes: 1302286_._3_._peg_._1255 or 1302286_._3_._peg_._671

6. 2-methyl-4-amino-5-hydroxymethylpyrimidine-diphosphate:4-methyl-5-(2-phosphoethyl)-thiazole 2-methyl-4-aminopyridine-5-methenyltransferase, EC 2.5.1.3
   4-Methyl-5--2-phosphoethyl-thiazole + 4-Amino-2-methyl-5-diphosphomethylpyrimidine ⇌ PPi + Thiamine phosphate  (cytosol)
   Genes: 1302286_._3_._peg_._1256 or 1302286_._3_._peg_._399

7. ATP:4-methyl-5-(2-hydroxyethyl)-thiazole 2-phosphotransferase, EC 2.7.1.50
   ATP + 4-Methyl-5--2-hydroxyethyl-thiazole ⇌ ADP + H+ + 4-Methyl-5--2-phosphoethyl-thiazole  (cytosol)
   Genes: 1302286_._3_._peg_._1254

Genes: 1302286_._3_._peg_._1256, 1302286_._3_._peg_._399, 1302286_._3_._peg_._1255, 1302286_._3_._peg_._671, 1302286_._3_._peg_._489, 1302286_._3_._peg_._757, 1302286_._3_._peg_._1782, 1302286_._3_._peg_._1254, 1302286_._3_._peg_._424

Subsystem: Thiamine metabolism